One subsystem of output_pathwaytools_IAI1 (PaulineGHG/aucomana), a genome-scale metabolic model of an organism or community that the file does not name: 11 reactions and 12 genes.

- β-D-fructose 1,6-bisphosphate ⇌ glycerone phosphate + D-glyceraldehyde 3-phosphate in the cytosol. fructose-bisphosphate aldolase class I, encoded by (ECIAI1_2171) or (ECIAI1_3045).
- D-sedoheptulose 1,7-bisphosphate ⇌ glycerone phosphate + D-erythrose 4-phosphate in the cytosol. fructose-bisphosphate aldolase class I, encoded by (ECIAI1_2171) or (ECIAI1_3045).
- D-glyceraldehyde 3-phosphate ⇌ glycerone phosphate in the cytosol. triosephosphate isomerase, encoded by ECIAI1_4124.
- D-erythrose 4-phosphate + D-xylulose 5-phosphate ⇌ β-D-fructofuranose 6-phosphate + D-glyceraldehyde 3-phosphate in the cytosol. transketolase 2, thiamin-binding, encoded by (ECIAI1_3060) or (ECIAI1_2513).
- D-sedoheptulose 7-phosphate + D-glyceraldehyde 3-phosphate ⇌ D-ribose 5-phosphate + D-xylulose 5-phosphate in the cytosol. transketolase 2, thiamin-binding, encoded by (ECIAI1_3060) or (ECIAI1_2513).
- D-ribose 5-phosphate ⇌ D-ribulose 5-phosphate in the cytosol. ribose 5-phosphate isomerase, constitutive, encoded by ECIAI1_3034.
- D-ribulose 5-phosphate + ATP ⇌ H+ + D-ribulose-1,5-bisphosphate + ADP in the cytosol. phosphoribulokinase, encoded by ECIAI1_3493.
- D-ribulose 5-phosphate ⇌ D-xylulose 5-phosphate in the cytosol. D-ribulose-5-phosphate 3-epimerase, encoded by ECIAI1_3524.
- β-D-fructose 1,6-bisphosphate + H2O → phosphate + β-D-fructofuranose 6-phosphate in the cytosol. fructose-1,6-bisphosphatase I, encoded by (ECIAI1_4464) or (ECIAI1_4130).
- 3-phospho-D-glycerate + ATP ⇌ 3-phospho-D-glyceroyl phosphate + ADP in the cytosol. phosphoglycerate kinase, encoded by ECIAI1_3046.
- 3-phospho-D-glyceroyl phosphate + NADPH + H+ → NADP+ + D-glyceraldehyde 3-phosphate + phosphate in the cytosol. glyceraldehyde-3-phosphate dehydrogenase A, encoded by ECIAI1_1843.

Subsystem: Calvin-Benson-Bassham cycle